Phenylpropanoid biosynthesis in Thermosynechococcus elongatus (strain BP-1)
Subsystem of Path2Models BMID000000140975, a genome-scale metabolic model of Thermosynechococcus elongatus (strain BP-1). It holds 1 reaction and 1 gene.
The model assigns no subsystems; reactions are grouped by the KEGG pathway of their KEGG reaction, so a group may be only a fragment of its pathway. Arrows are two-way because the pipeline did not curate directions.

- H2O + cis-beta-D-glucosyl-2-hydroxycinnamate <=> cis-2-coumarate + D-glucopyranose in the intracellular. beta-D-Glucosyl-2-coumarinate glucohydrolase (EC 3.2.1.21), encoded by tll1043. KEGG R04998.